Transport in Saccharomyces cerevisiae
Subsystem of Saccharomyces_cerevisiae_(baker's_yeast)_SEED_model (yw595/SEED), a genome-scale metabolic model of Saccharomyces cerevisiae. It holds 218 reactions and 114 genes.
The model file names no subsystems; reactions are grouped by the subsystem or pathway that their identifiers have in BiGG, VMH, KEGG or MetaCyc, so a group may be only a fragment of its pathway.

1. ADP,ATP carrier protein 1 (rxn12852)
   ATP [mitochondria] + ADP [cytosol] + Phosphate [cytosol] + H+ [cytosol] <-> ATP [cytosol] + ADP [mitochondria] + Phosphate [mitochondria] + H+ [mitochondria]
   Genes: (AAC1 [YMR056C]) or (AAC3 [YBR085W]) or (PET9 [YBL030C])

2. acetate transport in/out via proton symport (rxn05488), EC 2.A.1.13.-
   Acetate [extracellular] + H+ [extracellular] <-> Acetate [cytosol] + H+ [cytosol]
   Genes: (ADY2 [YCR010C]) or (BPH1 [YCR032W])

3. acetate transport, mitochondrial (rxn09787)
   Acetate [cytosol] <-> Acetate [mitochondria]
   Genes: unknown gene

4. EX_glu_L_e (rxn10917)
   L-Glutamate [extracellular] <-> L-Glutamate [cytosol]
   Genes: (AGP1 [YCL025C]) or (AGP3 [YFL055W]) or (DIP5 [YPL265W]) or (GAP1 [YKR039W]) or (STL1 [YDR536W]) or (STL1 [YDR536W])

5. L-glutamate reversible transport via proton symport, mitochondrial (rxn09751)
   L-Glutamate [cytosol] + H+ [cytosol] <-> L-Glutamate [mitochondria] + H+ [mitochondria]
   Genes: AGC1 [YPR021C]

6. Transport of glutamate, mitochondrial (rxn13120)
   H2O [mitochondria] + L-Glutamate [cytosol] <-> H2O [cytosol] + L-Glutamate [mitochondria]
   Genes: unknown gene

7. TYRt6 (rxn05301), EC 2.A.3.1.-
   H+ [extracellular] + L-Tyrosine [extracellular] <-> H+ [cytosol] + L-Tyrosine [cytosol]
   Genes: (AGP1 [YCL025C]) or (BAP2 [YBR068C]) or (BAP3 [YDR046C]) or (GAP1 [YKR039W]) or (TAT1 [YBR069C]) or (TAT2 [YOL020W]) or (TAT1 [YBR069C])

8. L-valine transport in via proton symport (rxn05669)
   H+ [extracellular] + L-Valine [extracellular] <-> H+ [cytosol] + L-Valine [cytosol]
   Genes: (AGP1 [YCL025C]) or (BAP2 [YBR068C]) or (BAP3 [YDR046C]) or (GAP1 [YKR039W]) or (TAT1 [YBR069C])

9. SERt2 (rxn05307), EC 2.A.42.-.-
   L-Serine [extracellular] + H+ [extracellular] <-> L-Serine [cytosol] + H+ [cytosol]
   Genes: (AGP1 [YCL025C]) or (AGP3 [YFL055W]) or (DIP5 [YPL265W]) or (GAP1 [YKR039W]) or (GNP1 [YDR508C])

10. Transport of L-serine, mitochondrial (rxn13110)
   L-Serine [mitochondria] <-> L-Serine [cytosol]
   Genes: unknown gene

11. THRt2 (rxn05300)
   H+ [extracellular] + L-Threonine [extracellular] <-> H+ [cytosol] + L-Threonine [cytosol]
   Genes: (AGP1 [YCL025C]) or (GAP1 [YKR039W]) or (GNP1 [YDR508C]) or (TAT1 [YBR069C])

12. Transport of L-threonine, mitochondrial (rxn13117)
   L-Threonine [mitochondria] <-> L-Threonine [cytosol]
   Genes: unknown gene

13. L-alanine transport in via proton symport (rxn05496)
   L-Alanine [extracellular] + H+ [extracellular] <-> L-Alanine [cytosol] + H+ [cytosol]
   Genes: (AGP1 [YCL025C]) or (DIP5 [YPL265W]) or (GAP1 [YKR039W]) or (PUT4 [YOR348C]) or (TAT2 [YOL020W])

14. L-asparagine transport in via proton symport (rxn05508)
   H+ [extracellular] + L-Asparagine [extracellular] <-> H+ [cytosol] + L-Asparagine [cytosol]
   Genes: (AGP1 [YCL025C]) or (DIP5 [YPL265W]) or (GAP1 [YKR039W]) or (GNP1 [YDR508C])

15. Asparaginyl-tRNA synthetase, mitochondrial (rxn13173)
   ATP [mitochondria] + L-Asparagine [cytosol] + tRNA [mitochondria] <-> PPi [mitochondria] + AMP [mitochondria] + Asn-tRNA(Asn) [mitochondria]
   Genes: SLM5 [YCR024C]

16. L-glutamine reversible transport via proton symport (rxn09678)
   L-Glutamine [extracellular] + H+ [extracellular] <-> L-Glutamine [cytosol] + H+ [cytosol]
   Genes: (AGP1 [YCL025C]) or (DIP5 [YPL265W]) or (GAP1 [YKR039W]) or (GNP1 [YDR508C])

17. HISt2 (rxn05299)
   H+ [extracellular] + L-Histidine [extracellular] <-> H+ [cytosol] + L-Histidine [cytosol]
   Genes: (AGP1 [YCL025C]) or (GAP1 [YKR039W]) or (HIP1 [YGR191W]) or (TAT1 [YBR069C])

18. Branched chain amino acid:H+ symporter (Isoleucine) (rxn05244)
   H+ [extracellular] + L-Isoleucine [extracellular] <-> H+ [cytosol] + L-Isoleucine [cytosol]
   Genes: (AGP1 [YCL025C]) or (BAP2 [YBR068C]) or (BAP3 [YDR046C]) or (GAP1 [YKR039W]) or (TAT1 [YBR069C]) or (TAT1 [YBR069C])

19. Isoleucyl-tRNA synthetase, mitochondrial (rxn13019)
   ATP [mitochondria] + H+ [cytosol] + L-Isoleucine [cytosol] + tRNA(Ile) [mitochondria] <-> PPi [mitochondria] + AMP [mitochondria] + L-Isoleucyl-tRNA(Ile) [mitochondria]
   Genes: ISM1 [YPL040C]

20. Branched chain amino acid:H+ symporter (Leucine) (rxn05243)
   H+ [extracellular] + L-Leucine [extracellular] <-> H+ [cytosol] + L-Leucine [cytosol]
   Genes: (AGP1 [YCL025C]) or (BAP2 [YBR068C]) or (BAP3 [YDR046C]) or (GAP1 [YKR039W]) or (GNP1 [YDR508C]) or (TAT1 [YBR069C]) or (TAT1 [YBR069C])

21. L-methionine reversible transport via proton symport (rxn09672)
   L-Methionine [extracellular] + H+ [extracellular] <-> L-Methionine [cytosol] + H+ [cytosol]
   Genes: (AGP1 [YCL025C]) or (BAP2 [YBR068C]) or (BAP3 [YDR046C]) or (GAP1 [YKR039W]) or (GNP1 [YDR508C]) or (MUP1 [YGR055W]) or (MUP3 [YHL036W])

22. PHEt6 (rxn05306), EC 2.A.3.1.-
   L-Phenylalanine [extracellular] + H+ [extracellular] <-> L-Phenylalanine [cytosol] + H+ [cytosol]
   Genes: (AGP1 [YCL025C]) or (BAP2 [YBR068C]) or (BAP3 [YDR046C]) or (GAP1 [YKR039W]) or (TAT2 [YOL020W])

23. Phenylalanyl-tRNA synthetase beta chain (rxn12973)
   ATP [mitochondria] + L-Phenylalanine [cytosol] + H+ [cytosol] + tRNA(Phe) [cytosol] <-> PPi [cytosol] + AMP [cytosol] + L-Phenylalanyl-tRNA(Phe) [cytosol]
   Genes: (FRS1 [YLR060W]) or (FRS2 [YFL022C])

24. L-carnitine reversible transport (rxn09691)
   Carnitine [extracellular] <-> Carnitine [cytosol]
   Genes: AGP2 [YBR132C]

25. L-carnitine transport out of mitochondria via diffusion (rxn09773)
   Carnitine [mitochondria] <-> Carnitine [cytosol]
   Genes: unknown gene

26. Aspartate-H+ symport (rxn05217)
   L-Aspartate [extracellular] + H+ [extracellular] <-> L-Aspartate [cytosol] + H+ [cytosol]
   Genes: (AGP3 [YFL055W]) or (DIP5 [YPL265W]) or (GAP1 [YKR039W])

27. aspartate mitochondrial transport via proton symport (rxn09781)
   L-Aspartate [cytosol] + H+ [cytosol] <-> L-Aspartate [mitochondria] + H+ [mitochondria]
   Genes: AGC1 [YPR021C]

28. aspartate oxidase (rxn09483)
   FAD [mitochondria] + L-Aspartate [cytosol] -> H+ [cytosol] + FADH2 [mitochondria] + Iminoaspartate [cytosol]
   Genes: unknown gene

29. ARGt2 (rxn05303)
   L-Arginine [extracellular] + H+ [extracellular] -> L-Arginine [cytosol] + H+ [cytosol]
   Genes: (ALP1 [YNL270C]) or (CAN1 [YEL063C]) or (GAP1 [YKR039W])

30. ATP synthase, mitochondrial (rxn09529), EC 3.6.3.14
   H2O [mitochondria] + ATP [mitochondria] + 2 H+ [mitochondria] -> ADP [mitochondria] + Phosphate [mitochondria] + 3 H+ [cytosol]
   Genes: ATP1 [YBL099W]

31. ergosterol reversible transport (rxn09684)
   Ergosterol [extracellular] <-> Ergosterol [cytosol]
   Genes: AUS1 [YOR011W]

32. zymosterol reversible transport (rxn09649)
   Zymosterol [extracellular] <-> Zymosterol [cytosol]
   Genes: AUS1 [YOR011W]

33. ATP-dependent permease AUS1 (rxn12860)
   Lanosterol [extracellular] <-> Lanosterol [cytosol]
   Genes: AUS1 [YOR011W]

34. ATP-dependent permease AUS1 (rxn12861)
   4,4-dimethylzymosterol [extracellular] <-> 4,4-dimethylzymosterol [cytosol]
   Genes: AUS1 [YOR011W]

35. ATP-dependent permease AUS1 (rxn12862)
   Fecosterol [extracellular] <-> Fecosterol [cytosol]
   Genes: AUS1 [YOR011W]

36. ATP-dependent permease AUS1 (rxn12863)
   Episterol [extracellular] <-> Episterol [cytosol]
   Genes: AUS1 [YOR011W]

37. ATP-dependent permease AUS1 (rxn12864)
   5alpha-ergosta-7,22-dien-3beta-ol [extracellular] <-> 5alpha-ergosta-7,22-dien-3beta-ol [cytosol]
   Genes: AUS1 [YOR011W]

38. ATP-dependent permease AUS1 (rxn12865)
   5,7,22,24(28)-Ergostatetraenol [extracellular] <-> 5,7,22,24(28)-Ergostatetraenol [cytosol]
   Genes: AUS1 [YOR011W]

39. L-cysteine reversible transport via proton symport (rxn09690)
   H+ [extracellular] + L-Cysteine [extracellular] <-> H+ [cytosol] + L-Cysteine [cytosol]
   Genes: (BAP2 [YBR068C]) or (BAP3 [YDR046C]) or (GAP1 [YKR039W]) or (GNP1 [YDR508C]) or (TAT2 [YOL020W]) or (TAT1 [YBR069C])

40. L-tryptophan transport in via proton symport (rxn05663), EC 2.A.3.1.-
   L-Tryptophan [extracellular] + H+ [extracellular] <-> L-Tryptophan [cytosol] + H+ [cytosol]
   Genes: (BAP2 [YBR068C]) or (BAP3 [YDR046C]) or (GAP1 [YKR039W]) or (TAT1 [YBR069C]) or (TAT2 [YOL020W]) or (TAT1 [YBR069C])

41. Biotin uptake (rxn09693)
   H+ [extracellular] + BIOT [extracellular] <-> H+ [cytosol] + BIOT [cytosol]
   Genes: (BIO5 [YNR056C]) or (VHT1 [YGR065C])

42. ornithine transport in via proton symport (rxn05628)
   Ornithine [extracellular] + H+ [extracellular] -> Ornithine [cytosol] + H+ [cytosol]
   Genes: (CAN1 [YEL063C]) or (GAP1 [YKR039W])

43. ornithine mitochondrial transport via proton antiport (rxn09731)
   Ornithine [mitochondria] + H+ [cytosol] <-> Ornithine [cytosol] + H+ [mitochondria]
   Genes: ORT1 [YOR130C]

44. citrate transport, mitochondrial (rxn09778)
   Phosphoenolpyruvate [mitochondria] + Citrate [cytosol] <-> Phosphoenolpyruvate [cytosol] + Citrate [mitochondria]
   Genes: CTP1 [YBR291C]

45. citrate transport, mitochondrial (rxn09779)
   L-Malate [mitochondria] + Citrate [cytosol] <-> L-Malate [cytosol] + Citrate [mitochondria]
   Genes: CTP1 [YBR291C]

46. dicarboxylate transport, mitochondrial (rxn09767)
   Succinate [mitochondria] + L-Malate [cytosol] <-> Succinate [cytosol] + L-Malate [mitochondria]
   Genes: DIC1 [YLR348C]

47. succinate transport, mitochondrial (rxn09713)
   Phosphate [mitochondria] + Succinate [cytosol] <-> Phosphate [cytosol] + Succinate [mitochondria]
   Genes: DIC1 [YLR348C]

48. succinate-fumarate transport, mitochondrial (rxn09712)
   Succinate [cytosol] + Fumarate [mitochondria] <-> Succinate [mitochondria] + Fumarate [cytosol]
   Genes: SFC1 [YJR095W]

49. fumarate transport in/out via proton symport (rxn05561), EC 2.A.56.-.-
   H+ [extracellular] + Fumarate [extracellular] <-> H+ [cytosol] + Fumarate [cytosol]
   Genes: unknown gene

50. fumarate reductase, cytosolic/mitochondrial (rxn09753), EC 1.3.99.1
   Fumarate [cytosol] + FADH2 [mitochondria] <-> FAD [mitochondria] + Succinate [cytosol]
   Genes: FRD1 [YEL047C]

51. succinate transporter in/out via proton symport (rxn05654), EC 2.A.56.-.-
   Succinate [extracellular] + H+ [extracellular] <-> Succinate [cytosol] + H+ [cytosol]
   Genes: unknown gene

52. malate transport, mitochondrial (rxn09739)
   Phosphate [mitochondria] + L-Malate [cytosol] <-> Phosphate [cytosol] + L-Malate [mitochondria]
   Genes: DIC1 [YLR348C]

53. L-malate transport in via proton symport (rxn05605), EC 2.A.56.-.-
   H+ [extracellular] + L-Malate [extracellular] <-> H+ [cytosol] + L-Malate [cytosol]
   Genes: MAL31 [YBR298C]

54. alpha-ketoglutarate/malate transporter (rxn09699)
   2-Oxoglutarate [cytosol] + L-Malate [extracellular] <-> 2-Oxoglutarate [extracellular] + L-Malate [cytosol]
   Genes: unknown gene

55. 2-oxoglutarate transport in via proton symport (rxn05493), EC 2.A.1.6.-
   2-Oxoglutarate [extracellular] + H+ [extracellular] <-> 2-Oxoglutarate [cytosol] + H+ [cytosol]
   Genes: unknown gene

56. 2-oxodicarboylate transporter, mitochondrial (rxn09730)
   2-Oxoglutarate [mitochondria] + Oxaloglutarate [cytosol] <-> 2-Oxoglutarate [cytosol] + Oxaloglutarate [mitochondria]
   Genes: (ODC1 [YPL134C]) or (ODC2 [YOR222W])

57. citrate transport, mitochondrial (rxn09777)
   Citrate [cytosol] + Isocitrate [mitochondria] <-> Citrate [mitochondria] + Isocitrate [cytosol]
   Genes: CTP1 [YBR291C]

58. allantoin irreversible uniport (rxn09698)
   Allantoin [extracellular] <-> Allantoin [cytosol]
   Genes: DAL4 [YIR028W]

59. allantoate irreversible uniport (rxn09697)
   Allantoate [extracellular] <-> Allantoate [cytosol]
   Genes: DAL5 [YJR152W]

60. glycine transport in/out via proton symport (rxn05582), EC 2.A.3.1.-
   Glycine [extracellular] + H+ [extracellular] <-> Glycine [cytosol] + H+ [cytosol]
   Genes: (DIP5 [YPL265W]) or (GAP1 [YKR039W]) or (PUT4 [YOR348C]) or (TAT2 [YOL020W])

61. Transport of glycine, mitochondrial (rxn13111)
   Glycine [mitochondria] <-> Glycine [cytosol]
   Genes: unknown gene

62. urea reversible transport via proton symport (2 H+) (rxn09653)
   2 H+ [extracellular] + Urea [extracellular] -> 2 H+ [cytosol] + Urea [cytosol]
   Genes: DUR3 [YHL016C]

63. cytosine transport in via proton symport (rxn05527)
   H+ [extracellular] + Cytosine [extracellular] <-> H+ [cytosol] + Cytosine [cytosol]
   Genes: (FCY2 [YER056C]) or (FCY21 [YER060W]) or (YER060WA) or (TPN1 [YGL186C])

64. adenine transport in via proton symport (rxn05491)
   H+ [extracellular] + Adenine [extracellular] <-> H+ [cytosol] + Adenine [cytosol]
   Genes: (FCY2 [YER056C]) or (FCY21 [YER060W]) or (YER060WA) or (TPN1 [YGL186C])

65. adenine reversible transport, mitochondria (rxn09786)
   Adenine [cytosol] <-> Adenine [mitochondria]
   Genes: unknown gene

66. Guanine ion-coupled transport (rxn05203)
   H+ [extracellular] + Guanine [extracellular] <-> H+ [cytosol] + Guanine [cytosol]
   Genes: (FCY2 [YER056C]) or (FCY21 [YER060W]) or (YER060WA) or (TPN1 [YGL186C])

67. PNTOt2 (rxn05308)
   H+ [extracellular] + PAN [extracellular] <-> H+ [cytosol] + PAN [cytosol]
   Genes: FEN2 [YCR028C]

68. FAD/FMN antiport (rxn09755)
   FAD [cytosol] + FMN [mitochondria] <-> FAD [mitochondria] + FMN [cytosol]
   Genes: FLX1 [YIL134W]

69. Uridine ion-coupled transport (rxn05199)
   H+ [extracellular] + Uridine [extracellular] <-> H+ [cytosol] + Uridine [cytosol]
   Genes: (FUI1 [YBL042C]) or (FUI1 [YBL042C]) or (FUI1 [YBL042C])

70. Uracil ion-coupled transport (rxn05197), EC 2.A.40.-.-
   H+ [extracellular] + Uracil [extracellular] <-> H+ [cytosol] + Uracil [cytosol]
   Genes: FUR4 [YBR021W]

71. glucose transport (uniport) (rxn09679)
   D-Glucose [extracellular] <-> D-Glucose [cytosol]
   Genes: (GAL2 [YLR081W]) or (HXT1 [YHR094C]) or (HXT10 [YFL011W]) or (HXT11 [YOL156W]) or (HXT11 [YOL156W]) or (HXT13 [YEL069C]) or (HXT15 [YDL245C]) or (HXT16 [YJR158W]) or (HXT17 [YNR072W]) or (HXT2 [YMR011W]) or (HXT3 [YDR345C]) or (HXT4 [YHR092C]) or (HXT4 [YHR092C]) or (HXT5 [YHR096C]) or (HXT6 [YDR343C]) or (HXT7 [YDR342C]) or (HXT8 [YJL214W]) or (HXT9 [YJL219W]) or (STL1 [YDR536W])

72. EX_gal_e (rxn10911)
   Galactose [extracellular] <-> Galactose [cytosol]
   Genes: (GAL2 [YLR081W]) or (HXT10 [YFL011W]) or (HXT11 [YOL156W]) or (HXT14 [YNL318C]) or (HXT9 [YJL219W]) or (STL1 [YDR536W])

73. L-proline transport in via proton symport (rxn05638)
   H+ [extracellular] + L-Proline [extracellular] <-> H+ [cytosol] + L-Proline [cytosol]
   Genes: (GAP1 [YKR039W]) or (PUT4 [YOR348C])

74. L-proline transport, diffusion, mitochondrial (rxn09720)
   L-Proline [cytosol] <-> L-Proline [mitochondria]
   Genes: unknown gene

75. Probable prolyl-tRNA synthetase, mitochondrial (rxn13179)
   ATP [cytosol] + H+ [cytosol] + L-Proline [mitochondria] + tRNA(Pro) [mitochondria] <-> PPi [cytosol] + AMP [cytosol] + L-Prolyl-tRNA(Pro) [mitochondria]
   Genes: AIM10 [YER087W]

76. L-lysine reversible transport via proton symport (rxn09674)
   L-Lysine [extracellular] + H+ [extracellular] -> L-Lysine [cytosol] + H+ [cytosol]
   Genes: (GAP1 [YKR039W]) or (LYP1 [YNL268W])

77. Glycerophosphoinositol plasma membrane permease (rxn12979)
   glycerophosphatidylcholine [extracellular] <-> glycerophosphatidylcholine [cytosol]
   Genes: GIT1 [YCR098C]

78. Glycerophosphoinositol plasma membrane permease (rxn12980)
   glycerophosphatidyl-D-myo-inositol [extracellular] <-> glycerophosphatidyl-D-myo-inositol [cytosol]
   Genes: GIT1 [YCR098C]

79. Growth (rxn12985)
   Biomass [cytosol] <-> Biomass [extracellular]
   Genes: unknown gene

80. Glycerol-3-phosphate dehydrogenase, mitochondrial (rxn12986)
   FAD [mitochondria] + Glycerol-3-phosphate [cytosol] <-> Glycerone-phosphate [cytosol] + FADH2 [mitochondria]
   Genes: GUT2 [YIL155C]

81. dihydroxyacetone phosphate transport, mitochondrial (rxn09771)
   Glycerone-phosphate [mitochondria] <-> Glycerone-phosphate [cytosol]
   Genes: unknown gene

82. Protoporphyrinogen oxidase (rxn12989)
   O2 [cytosol] + ProtoporphyrinogenIX [mitochondria] <-> Protoporphyrin [mitochondria]
   Genes: HEM14 [YER014W]

83. choline transport via proton symport (rxn09692)
   H+ [extracellular] + Choline [extracellular] -> H+ [cytosol] + Choline [cytosol]
   Genes: HNM1 [YGL077C]

84. Low-affinity glucose transporter HXT1 (rxn12996)
   D-Fructose [extracellular] <-> D-Fructose [cytosol]
   Genes: (HXT1 [YHR094C]) or (HXT10 [YFL011W]) or (HXT11 [YOL156W]) or (HXT13 [YEL069C]) or (HXT15 [YDL245C]) or (HXT16 [YJR158W]) or (HXT17 [YNR072W]) or (HXT2 [YMR011W]) or (HXT3 [YDR345C]) or (HXT4 [YHR092C]) or (HXT5 [YHR096C]) or (HXT6 [YDR343C]) or (HXT7 [YDR342C]) or (HXT8 [YJL214W]) or (HXT9 [YJL219W])

85. Low-affinity glucose transporter HXT1 (rxn12997)
   D-Mannose [extracellular] <-> D-Mannose [cytosol]
   Genes: (HXT1 [YHR094C]) or (HXT10 [YFL011W]) or (HXT11 [YOL156W]) or (HXT13 [YEL069C]) or (HXT15 [YDL245C]) or (HXT16 [YJR158W]) or (HXT17 [YNR072W]) or (HXT2 [YMR011W]) or (HXT3 [YDR345C]) or (HXT4 [YHR092C]) or (HXT5 [YHR096C]) or (HXT6 [YDR343C]) or (HXT7 [YDR342C]) or (HXT8 [YJL214W]) or (HXT9 [YJL219W])

86. inositol transport in via proton symport (rxn05593)
   H+ [extracellular] + L-Inositol [extracellular] <-> H+ [cytosol] + L-Inositol [cytosol]
   Genes: (ITR1 [YDR497C]) or (ITR2 [YOL103W])

87. rxn11116
   H+ [extracellular] + Lactate [extracellular] <-> H+ [cytosol] + Lactate [cytosol]
   Genes: JEN1 [YKL217W]

88. Transport of (R)-lactate, mitochondrial (rxn13119)
   H+ [cytosol] + Lactate [cytosol] <-> H+ [mitochondria] + Lactate [mitochondria]
   Genes: unknown gene

89. Pyruvate transport via proton symport (rxn05469)
   Pyruvate [extracellular] + H+ [extracellular] <-> Pyruvate [cytosol] + H+ [cytosol]
   Genes: JEN1 [YKL217W]

90. pyruvate mitochondrial transport via proton symport (rxn09717)
   Pyruvate [cytosol] + H+ [cytosol] <-> Pyruvate [mitochondria] + H+ [mitochondria]
   Genes: unknown gene

91. maltose transport in via proton symport (rxn09673)
   H+ [extracellular] + Maltose [extracellular] <-> H+ [cytosol] + Maltose [cytosol]
   Genes: (MAL11 [YGR289C]) or (MPH2 [YDL247W]) or (MPH3 [YJR160C])

92. Ammonia transport via diffusion (rxn05466)
   NH3 [extracellular] <-> NH3 [cytosol]
   Genes: (MEP1 [YGR121C]) or (MEP2 [YNL142W]) or (MEP3 [YPR138C])

93. phosphate transporter, mitochondrial (rxn09723), EC 2.A.20.-.-
   Phosphate [cytosol] + H+ [cytosol] <-> Phosphate [mitochondria] + H+ [mitochondria]
   Genes: MIR1 [YJR077C]

94. S-methylmethionine permease (rxn09671)
   H+ [extracellular] + S-Methyl-L-methionine [extracellular] -> H+ [cytosol] + S-Methyl-L-methionine [cytosol]
   Genes: MMP1 [YLL061W]

95. External NADH-ubiquinone oxidoreductase 1, mitochondrial (rxn13037)
   NADH [cytosol] + Ubiquinone-9 [mitochondria] <-> NAD [cytosol] + QH2 [mitochondria]
   Genes: (NDE1 [YMR145C]) or (NDE2 [YDL085W])

96. Deoxyhypusine synthase (rxn12898)
   Spermidine [cytosol] + Ubiquinone-9 [mitochondria] <-> 1,3-Propanediamine [cytosol] + QH2 [mitochondria]
   Genes: DYS1 [YHR068W]

97. Dihydroorotate dehydrogenase (rxn13075)
   S-Dihydroorotate [cytosol] + Ubiquinone-9 [mitochondria] <-> Orotate [cytosol] + QH2 [mitochondria]
   Genes: URA1 [YKL216W]

98. Formate dehydrogenase (rxn13130)
   Formate [cytosol] + Ubiquinone-9 [mitochondria] <-> CO2 [cytosol] + 2 H+ [extracellular] + QH2 [mitochondria]
   Genes: unknown gene

99. Proton sodium antiport (rxn05209)
   H+ [cytosol] + Na+_Na [extracellular] <-> H+ [extracellular] + Na+_Na [cytosol]
   Genes: NHA1 [YLR138W]

100. oxaloacetate transport, mitochondrial (rxn09733)
   Oxaloacetate [cytosol] + H+ [cytosol] <-> Oxaloacetate [mitochondria] + H+ [mitochondria]
   Genes: OAC1 [YKL120W]

101. PIt6 (rxn05312), EC 2.A.20.-.-
   Phosphate [cytosol] + H+ [cytosol] -> Phosphate [extracellular] + H+ [extracellular]
   Genes: (PHO84 [YML123C]) or (PHO90 [YJL198W]) or (PHO91 [YNR013C])

102. ATPase, cytosolic (rxn09694), EC 3.6.3.6
   H2O [cytosol] + ATP [cytosol] -> ADP [cytosol] + Phosphate [cytosol] + H+ [extracellular]
   Genes: (PMA1 [YGL008C]) or (PMA2 [YPL036W]) or (YCR024CA) or (YEL017CA)

103. di-/tripeptide transporter (hydrophilic and charged peptides) (rxn11229)
   H+ [extracellular] + DPEP [extracellular] <-> H+ [cytosol] + DPEP [cytosol]
   Genes: PTR2 [YKR093W]

104. Peptide transporter PTR2 (rxn13074)
   H+ [extracellular] + Oligopeptide [extracellular] <-> H+ [cytosol] + Oligopeptide [cytosol]
   Genes: PTR2 [YKR093W]

105. peptide transport in via proton symport (rxn09664)
   H+ [extracellular] + Peptide [extracellular] <-> H+ [cytosol] + Peptide [cytosol]
   Genes: PTR2 [YKR093W]

106. 4-aminobutyrate transport in via proton symport (rxn05564)
   H+ [extracellular] + GABA [extracellular] <-> H+ [cytosol] + GABA [cytosol]
   Genes: (PUT4 [YOR348C]) or (UGA4 [YDL210W])

107. S-adenosyl-L-methionine transport in via proton symport (rxn09696)
   S-Adenosyl-L-methionine [extracellular] + H+ [extracellular] -> S-Adenosyl-L-methionine [cytosol] + H+ [cytosol]
   Genes: SAM3 [YPL274W]

108. S-Adenosyl-L-methionine reversible transport, mitochondrial (rxn09784)
   S-Adenosyl-L-methionine [cytosol] <-> S-Adenosyl-L-methionine [mitochondria]
   Genes: unknown gene

109. sulfate permease (rxn05238)
   Sulfate [cytosol] -> Sulfate [extracellular]
   Genes: (SUL1 [YBR294W]) or (SUL2 [YLR092W]) or (VSB1 [YGR125W])

110. Thiamine transport in via proton symport (rxn09657)
   H+ [extracellular] + Thiamin [extracellular] -> H+ [cytosol] + Thiamin [cytosol]
   Genes: (THI7 [YLR237W]) or (NRT1 [YOR071C]) or (THI72 [YOR192C])

111. Mitochondrial thiamine pyrophosphate carrier 1 (rxn13096)
   TPP [cytosol] <-> TPP [mitochondria]
   Genes: TPC1 [YGR096W]

112. Vitamin B6 transporter TPN1 (rxn13097)
   Pyridoxol [extracellular] <-> Pyridoxol [cytosol]
   Genes: TPN1 [YGL186C]

113. potassium irreversible transport via proton symporter (rxn05595), EC 2.A.37.-.-
   H+ [extracellular] + K+ [extracellular] -> H+ [cytosol] + K+ [cytosol]
   Genes: TRK1 [YJL129C]

114. NAD+ nucleosidase, mitochondrial (rxn13106)
   H2O [cytosol] + NAD [mitochondria] <-> H+ [cytosol] + Nicotinamide [mitochondria] + ADPribose [mitochondria]
   Genes: unknown gene

115. O2 transport (diffusion) (rxn09734)
   O2 [cytosol] <-> O2 [mitochondria]
   Genes: unknown gene

116. CO2 transport (diffusion), mitochondrial (rxn09775)
   CO2 [cytosol] <-> CO2 [mitochondria]
   Genes: unknown gene

117. NH3 mitochondrial transport (rxn09736)
   NH3 [mitochondria] -> NH3 [cytosol]
   Genes: unknown gene

118. 5,6,7,8-Tetrahydrofolate transport, diffusion, mitochondrial (rxn09711)
   Tetrahydrofolate [cytosol] -> Tetrahydrofolate [mitochondria]
   Genes: unknown gene

119. Aminomethyltransferase, mitochondrial (rxn12977)
   NAD [mitochondria] + Glycine [mitochondria] + Tetrahydrofolate [mitochondria] <-> NADH [mitochondria] + CO2 [cytosol] + NH3 [cytosol] + 5-10-Methylenetetrahydrofolate [mitochondria]
   Genes: GCV1 [YDR019C]

120. 5,10-Methylenetetrahydrofolate transport, diffusion, mitochondrial (rxn09737)
   5-10-Methylenetetrahydrofolate [cytosol] -> 5-10-Methylenetetrahydrofolate [mitochondria]
   Genes: unknown gene

121. Transport of 3-isopropylmalate, mitochondrial (rxn13112)
   3-Isopropylmalate [mitochondria] <-> 3-Isopropylmalate [cytosol]
   Genes: unknown gene

122. Transport of 4-methyl-2-oxopentanoate, mitochondrial (rxn13113)
   4MOP [mitochondria] <-> 4MOP [cytosol]
   Genes: unknown gene

123. CMP transport, diffusion, mitochondrial (rxn09776)
   CMP [cytosol] <-> CMP [mitochondria]
   Genes: unknown gene

124. O-acetylcarnintine transport into mitochondria via diffusion (rxn09788)
   O-Acetylcarnitine [cytosol] <-> O-Acetylcarnitine [mitochondria]
   Genes: unknown gene

125. Transport of 2-acetolactate, mitochondrial (rxn13114)
   ALCTT [cytosol] <-> ALCTT [mitochondria]
   Genes: unknown gene

126. Transport of acetoacetate, mitochondrial (rxn13115)
   Acetoacetate [cytosol] <-> Acetoacetate [mitochondria]
   Genes: unknown gene

127. Transport of sulfate, mitochondrial (rxn13116), EC 2.A.53.-.-
   Sulfate [cytosol] + H+ [cytosol] <-> Sulfate [mitochondria] + H+ [mitochondria]
   Genes: unknown gene

128. 2-oxoadipate transport out of mitochondria via diffusion (rxn09803)
   2-Oxoadipate [cytosol] -> 2-Oxoadipate [mitochondria]
   Genes: unknown gene

129. Transport of malonate, mitochondrial (rxn13118)
   Phosphate [mitochondria] + Malonate [cytosol] <-> Phosphate [cytosol] + Malonate [mitochondria]
   Genes: unknown gene

130. 2-Isopropylmalate transport, diffusion, mitochondrial (rxn09801)
   2-Isopropylmalate [cytosol] -> 2-Isopropylmalate [mitochondria]
   Genes: unknown gene

131. 3-methyl-2-oxobutanoate transport, diffusion, mitochondrial (rxn09799)
   3-Methyl-2-oxobutanoate [cytosol] <-> 3-Methyl-2-oxobutanoate [mitochondria]
   Genes: unknown gene

132. 3-Methyl-2-oxopentanoate transport, diffusion, mitochondrial (rxn09798)
   3MOP [cytosol] <-> 3MOP [mitochondria]
   Genes: unknown gene

133. Transport of dethiobiotin, mitochondrial (rxn13121)
   Dethiobiotin [cytosol] <-> Dethiobiotin [mitochondria]
   Genes: unknown gene

134. Hydroxymethylglutaryl-CoA reversible mitochondrial transport (rxn09743)
   HMG-CoA [cytosol] -> HMG-CoA [mitochondria]
   Genes: unknown gene

135. Transport of (R)-mevalonate, mitochondrial (rxn13122)
   Mevalonic acid [cytosol] <-> Mevalonic acid [mitochondria]
   Genes: unknown gene

136. Transport of phosphatidate, mitochondrial (rxn13123)
   1,2-diacyl-sn-glycerol 3-phosphate [cytosol] <-> 1,2-diacyl-sn-glycerol 3-phosphate [mitochondria]
   Genes: unknown gene

137. panthetheine 4'-phosphate reversible mitochondrial transport (rxn09729)
   Phosphopantetheine [cytosol] <-> Phosphopantetheine [mitochondria]
   Genes: unknown gene

138. PRPP reversible transport, mitochondrial (rxn09719)
   PRPP [cytosol] -> PRPP [mitochondria]
   Genes: unknown gene

139. dihydrofolate reversible mitochondrial transport (rxn09770)
   Dihydrofolate [cytosol] -> Dihydrofolate [mitochondria]
   Genes: unknown gene

140. Quinolinate reversible mitochondrial transport (rxn09716)
   Quinolinate [cytosol] -> Quinolinate [mitochondria]
   Genes: unknown gene

141. S-adenosyl-L-homocysteine reversible transport, mitochondrial (rxn09785)
   S-Adenosyl-homocysteine [cytosol] <-> S-Adenosyl-homocysteine [mitochondria]
   Genes: unknown gene

142. glycerol-3-phosphate shuttle (rxn09749)
   Glycerol-3-phosphate [cytosol] <-> Glycerol-3-phosphate [mitochondria]
   Genes: unknown gene

143. sucrose transport in via proton symport (rxn09658)
   H+ [extracellular] + Sucrose [extracellular] <-> H+ [cytosol] + Sucrose [cytosol]
   Genes: unknown gene

144. Transport of a-methylglucoside, extracellular (rxn13124)
   methylglucoside [extracellular] <-> methylglucoside [cytosol]
   Genes: unknown gene

145. Transport of sorbose, extracellular (rxn13125)
   Sorbose [extracellular] <-> Sorbose [cytosol]
   Genes: unknown gene

146. D-arabinose reversible transport (rxn05499)
   D-Arabinose [extracellular] <-> D-Arabinose [cytosol]
   Genes: unknown gene

147. Transport of fucose, extracellular (rxn13126)
   H+ [extracellular] + beta-D-Fucose [extracellular] <-> H+ [cytosol] + beta-D-Fucose [cytosol]
   Genes: unknown gene

148. Transport of glucitol, extracellular (rxn13127)
   H+ [extracellular] + D-Gulitol [extracellular] <-> H+ [cytosol] + D-Gulitol [cytosol]
   Genes: unknown gene

149. Transport of glucosamine, extracellular (rxn13128)
   H+ [extracellular] + Glucosamine [extracellular] <-> H+ [cytosol] + Glucosamine [cytosol]
   Genes: unknown gene

150. Mannitol transport via proton symport (rxn12587)
   H+ [extracellular] + D-Mannitol [extracellular] <-> H+ [cytosol] + D-Mannitol [cytosol]
   Genes: unknown gene

151. melibiose transport in via symport (rxn05612)
   H+ [extracellular] + Melibiose [extracellular] <-> H+ [cytosol] + Melibiose [cytosol]
   Genes: unknown gene

152. N-Acetyl-D-glucosamine transport via proton symport (rxn12630)
   H+ [extracellular] + N-Acetyl-D-glucosamine [extracellular] <-> H+ [cytosol] + N-Acetyl-D-glucosamine [cytosol]
   Genes: unknown gene

153. Transport of rhamnose, extracellular (rxn13129)
   H+ [extracellular] + D-Rhamnose [extracellular] <-> H+ [cytosol] + D-Rhamnose [cytosol]
   Genes: unknown gene

154. ribose transport in via proton symporter (rxn09663)
   H+ [extracellular] + D-Ribose [extracellular] <-> H+ [cytosol] + D-Ribose [cytosol]
   Genes: unknown gene

155. trehalose transport in via proton symporter (rxn09655)
   H+ [extracellular] + TRHL [extracellular] <-> H+ [cytosol] + TRHL [cytosol]
   Genes: unknown gene

156. D-xylose reversible transport (rxn09650)
   Xylose [extracellular] <-> Xylose [cytosol]
   Genes: unknown gene

157. Putrescine transport in via proton symport (rxn05687)
   H+ [extracellular] + Putrescine [extracellular] -> H+ [cytosol] + Putrescine [cytosol]
   Genes: unknown gene

158. spermidine transport in via proton symport (rxn09660)
   H+ [extracellular] + Spermidine [extracellular] -> H+ [cytosol] + Spermidine [cytosol]
   Genes: unknown gene

159. nmntp (rxn09670)
   H+ [extracellular] + Nicotinamide ribonucleotide [extracellular] <-> H+ [cytosol] + Nicotinamide ribonucleotide [cytosol]
   Genes: unknown gene

160. ADNt2r (rxn05318)
   H+ [extracellular] + Adenosine [extracellular] <-> H+ [cytosol] + Adenosine [cytosol]
   Genes: unknown gene

161. Guanosine ion-coupled transport (rxn05204)
   H+ [extracellular] + Guanosine [extracellular] <-> H+ [cytosol] + Guanosine [cytosol]
   Genes: unknown gene

162. Cytidine ion-coupled transport (rxn05198)
   H+ [extracellular] + Cytidine [extracellular] <-> H+ [cytosol] + Cytidine [cytosol]
   Genes: unknown gene

163. INSt2r (rxn05316)
   H+ [extracellular] + Inosine [extracellular] <-> H+ [cytosol] + Inosine [cytosol]
   Genes: unknown gene

164. Xanthosine transport via proton symport (rxn05680)
   H+ [extracellular] + Xanthosine [extracellular] <-> H+ [cytosol] + Xanthosine [cytosol]
   Genes: unknown gene

165. Thymidine ion-coupled transport (rxn05200)
   H+ [extracellular] + Thymidine [extracellular] <-> H+ [cytosol] + Thymidine [cytosol]
   Genes: unknown gene

166. deoxyinosine transport in via proton symport (rxn09687)
   H+ [extracellular] + Deoxyinosine [extracellular] <-> H+ [cytosol] + Deoxyinosine [cytosol]
   Genes: unknown gene

167. deoxyguanosine transport in via proton symport (rxn09688)
   H+ [extracellular] + Deoxyguanosine [extracellular] <-> H+ [cytosol] + Deoxyguanosine [cytosol]
   Genes: unknown gene

168. DADNt2 (rxn05317)
   H+ [extracellular] + Deoxyadenosine [extracellular] <-> H+ [cytosol] + Deoxyadenosine [cytosol]
   Genes: unknown gene

169. Deoxycytidine ion-coupled transport (rxn05205)
   H+ [extracellular] + Deoxycytidine [extracellular] <-> H+ [cytosol] + Deoxycytidine [cytosol]
   Genes: unknown gene

170. deoxyuridine transport in via proton symport (rxn09685)
   H+ [extracellular] + Deoxyuridine [extracellular] <-> H+ [cytosol] + Deoxyuridine [cytosol]
   Genes: unknown gene

171. Hypoxanthine ion-coupled transport (rxn05201)
   H+ [extracellular] + HYXN [extracellular] <-> H+ [cytosol] + HYXN [cytosol]
   Genes: unknown gene

172. xanthine reversible transport (rxn09652)
   XAN [extracellular] <-> XAN [cytosol]
   Genes: unknown gene

173. formate transport via diffusion (rxn09682)
   Formate [extracellular] <-> Formate [cytosol]
   Genes: unknown gene

174. ethanol reversible transport (rxn09683)
   Ethanol [extracellular] <-> Ethanol [cytosol]
   Genes: unknown gene

175. ethanol transport to mitochondria (diffusion) (rxn09764)
   Ethanol [cytosol] <-> Ethanol [mitochondria]
   Genes: unknown gene

176. citrate uptake (rxn05211), EC 2.A.1.6.-
   H+ [cytosol] + Citrate [cytosol] -> H+ [extracellular] + Citrate [extracellular]
   Genes: unknown gene

177. Tetradecanoate (n-C14:0) transport in via uniport (rxn09654)
   Myristic acid [extracellular] <-> Myristic acid [cytosol]
   Genes: unknown gene

178. Transport of fatty acids, extracellular (rxn13131)
   tetradecanoyl-9-ene-acid [extracellular] <-> tetradecanoyl-9-ene-acid [cytosol]
   Genes: unknown gene

179. Hexadecanoate (n-C16:0) transport in via uniport (rxn09676)
   Palmitate [extracellular] <-> Palmitate [cytosol]
   Genes: unknown gene

180. Transport of fatty acids, extracellular (rxn13132)
   hexadecanoyl-9-ene-acid [extracellular] <-> hexadecanoyl-9-ene-acid [cytosol]
   Genes: unknown gene

181. Octadecanoate (n-C18:0) transport in via uniport (rxn09669)
   ocdca [extracellular] <-> ocdca [cytosol]
   Genes: unknown gene

182. Transport of fatty acids, extracellular (rxn13133)
   octadecanoyl-9-ene-acid [extracellular] <-> Oleate [cytosol]
   Genes: unknown gene

183. Glycoaldehydye reversible transport (rxn09680)
   Glycolaldehyde [extracellular] <-> Glycolaldehyde [cytosol]
   Genes: unknown gene

184. acetaldehyde reversible transport (rxn09700)
   Acetaldehyde [extracellular] <-> Acetaldehyde [cytosol]
   Genes: unknown gene

185. Methane Transport (rxn10471)
   Methane [extracellular] <-> Methane [cytosol]
   Genes: unknown gene

186. Transport of methane, mitochondrial (rxn13109)
   Methane [cytosol] <-> Methane [mitochondria]
   Genes: unknown gene

187. PAP reversible uniport (rxn09665)
   Adenosine 3-5-bisphosphate [cytosol] -> Adenosine 3-5-bisphosphate [extracellular]
   Genes: unknown gene

188. dTTP reversible uniport (rxn09686)
   TTP [cytosol] -> TTP [extracellular]
   Genes: unknown gene

189. thymine reversible transport via proton antiport (rxn09656)
   H+ [extracellular] + Thymine [cytosol] <-> H+ [cytosol] + Thymine [extracellular]
   Genes: unknown gene

190. D-glucosamine 6-phosphate reversible uniport (rxn05568)
   D-Glucosamine phosphate [extracellular] <-> D-Glucosamine phosphate [cytosol]
   Genes: unknown gene

191. 8-Amino-7-oxononanoate reversible transport via proton symport (rxn09701)
   H+ [extracellular] + 8-Amino-7-oxononanoate [extracellular] <-> H+ [cytosol] + 8-Amino-7-oxononanoate [cytosol]
   Genes: unknown gene

192. 7,8-Diaminononanoate reversible transport via proton symport (rxn09689)
   H+ [extracellular] + 7-8-Diaminononanoate [extracellular] -> H+ [cytosol] + 7-8-Diaminononanoate [cytosol]
   Genes: unknown gene

193. oxidized glutathione irreversible uniport (rxn09677)
   Oxidized glutathione [cytosol] -> Oxidized glutathione [extracellular]
   Genes: unknown gene

194. spermine irreversible uniport (rxn09659)
   Spermine [extracellular] -> Spermine [cytosol]
   Genes: unknown gene

195. PIMEtr (rxn10979)
   Pimelate [cytosol] -> Pimelate [extracellular]
   Genes: unknown gene

196. O2 transport via diffusion (rxn05468)
   O2 [extracellular] <-> O2 [cytosol]
   Genes: unknown gene

197. CO2 transport via diffusion (rxn05467)
   CO2 [extracellular] <-> CO2 [cytosol]
   Genes: unknown gene

198. riboflavin transport in/out via proton symport (rxn05645)
   H+ [extracellular] + Riboflavin [extracellular] <-> H+ [cytosol] + Riboflavin [cytosol]
   Genes: unknown gene

199. Riboflavin reversible mitochondrial transport (rxn09715)
   Riboflavin [cytosol] <-> Riboflavin [mitochondria]
   Genes: unknown gene

200. Acyl-[acyl-carrier-protein] transporter, mitochondrial (rxn13152)
   Acetyl-ACP [cytosol] <-> Acetyl-ACP [mitochondria]
   Genes: unknown gene

201. Acyl-[acyl-carrier-protein] transporter, mitochondrial (rxn13153)
   Butyryl-ACP [cytosol] <-> Butyryl-ACP [mitochondria]
   Genes: unknown gene

202. Acyl-[acyl-carrier-protein] transporter, mitochondrial (rxn13154)
   Hexanoyl-ACP [cytosol] <-> Hexanoyl-ACP [mitochondria]
   Genes: unknown gene

203. Acyl-[acyl-carrier-protein] transporter, mitochondrial (rxn13155)
   Octanoyl-ACP [cytosol] <-> Octanoyl-ACP [mitochondria]
   Genes: unknown gene

204. Acyl-[acyl-carrier-protein] transporter, mitochondrial (rxn13156)
   Decanoyl-ACP [cytosol] <-> Decanoyl-ACP [mitochondria]
   Genes: unknown gene

205. fatty-acyl-ACP mitochondrial transport (rxn09763)
   Dodecanoyl-ACP [mitochondria] <-> Dodecanoyl-ACP [cytosol]
   Genes: unknown gene

206. fatty-acyl-ACP mitochondrial transport (rxn09762)
   Myristoyl-ACP [mitochondria] <-> Myristoyl-ACP [cytosol]
   Genes: unknown gene

207. Acyl-[acyl-carrier-protein] transporter, mitochondrial (rxn13157)
   hexadecanoyl-acp [cytosol] <-> hexadecanoyl-acp [mitochondria]
   Genes: unknown gene

208. Acyl-[acyl-carrier-protein] transporter, mitochondrial (rxn13158)
   stearoyl-ACP [mitochondria] <-> stearoyl-ACP [cytosol]
   Genes: unknown gene

209. Fatty acid permease (rxn13159)
   Decanoate [extracellular] <-> Decanoate [cytosol]
   Genes: unknown gene

210. Fatty acid permease (rxn13160)
   ddca [extracellular] <-> ddca [cytosol]
   Genes: unknown gene

211. Fatty acid permease (rxn13161)
   C24-CoA [extracellular] <-> C24-acid [cytosol]
   Genes: unknown gene

212. Fatty acid permease (rxn13162)
   C26-acid [extracellular] <-> C26-acid [cytosol]
   Genes: unknown gene

213. 5-Amino-4-oxopentanoate transport in via proton symport (rxn09702)
   H+ [extracellular] + 5-Aminolevulinate [extracellular] <-> H+ [cytosol] + 5-Aminolevulinate [cytosol]
   Genes: UGA4 [YDL210W]

214. Tryptophanyl-tRNA synthetase, cytoplasmic (rxn13170)
   ATP [cytosol] + L-Tryptophan [mitochondria] + H+ [cytosol] + tRNA(Trp) [cytosol] <-> PPi [cytosol] + AMP [cytosol] + L-Tryptophanyl-tRNA(Trp) [cytosol]
   Genes: WRS1 [YOL097C]

215. Mitochondrial phosphate carrier protein 2 (rxn13178)
   Phosphate [cytosol] <-> Phosphate [mitochondria]
   Genes: PIC2 [YER053C]

216. Putative cysteine synthase (rxn13181)
   ATP [mitochondria] + H+ [cytosol] + L-Cysteine [mitochondria] + tRNA(Cys) [mitochondria] <-> PPi [mitochondria] + AMP [cytosol] + L-Cysteinyl-tRNA(Cys) [mitochondria]
   Genes: MCY1 [YGR012W]

217. cytochrome c oxidase, mitochondrial (rxn09527), EC 1.9.3.1
   O2 [mitochondria] + 6 H+ [mitochondria] + 4 Cytochrome c2+ [mitochondria] <-> 2 H2O [mitochondria] + 2 H+ [cytosol] + 4 Cytochrome c3+ [mitochondria]
   Genes: COX1 [Q0045]

218. NADPH--cytochrome P450 reductase (rxn13036)
   NADPH [cytosol] + 2 Cytochrome c3+ [mitochondria] <-> NADP [cytosol] + H+ [cytosol] + 2 Cytochrome c2+ [mitochondria]
   Genes: NCP1 [YHR042W]

Genes: AAC1, AAC3, PET9, ADY2, BPH1, AGC1, AGP1, AGP3, DIP5, GAP1, STL1, BAP2, BAP3, TAT1, TAT2, GNP1, PUT4, HIP1, MUP1, MUP3, AGP2, ALP1, CAN1, ATP1, AUS1, BIO5, VHT1, COX1, CTP1, DAL4, DAL5, DIC1, DUR3, DYS1, FCY2, FCY21, YER060WA, TPN1, FEN2, FLX1, FRS1, FRS2, FUI1, FUR4, GAL2, HXT1, HXT10, HXT11, HXT13, HXT15, HXT16, HXT17, HXT2, HXT3, HXT4, HXT5, HXT6, HXT7, HXT8, HXT9, HXT14, LYP1, GCV1, GIT1, GUT2, HEM14, HNM1, ISM1, ITR1, ITR2, JEN1, MAL11, MPH2, MPH3, MAL31, MEP1, MEP2, MEP3, MIR1, MMP1, NCP1, NDE1, NDE2, NHA1, OAC1, ODC1, ODC2, ORT1, PHO84, PHO90, PHO91, PMA1, PMA2, YCR024CA, YEL017CA, PTR2, UGA4, URA1, SAM3, SFC1, SUL1, SUL2, VSB1, THI7, NRT1, THI72, TPC1, TRK1, WRS1, SLM5, FRD1, PIC2, AIM10, MCY1